One subsystem of AGORA 1.03 Bacteroides ovatus SD CC 2a, a genome-scale metabolic model of Bacteroides ovatus SD CC 2a: 30 reactions and 27 genes.

1. 4-amino-4-deoxychorismate synthase, EC 2.6.1.85
   chorismate + L-glutamine => 4-amino-4-deoxychorismate + L-glutamate(1-)  (cytosol)
   Genes: 702444.3.peg.4189 or 702444.3.peg.4189 or 702444.3.peg.4395

2. 4-aminobenzoate synthase, EC 4.1.3.38
   4-amino-4-deoxychorismate => 4-Aminobenzoate + H+ + pyruvate  (cytosol)
   Genes: 702444.3.peg.4394

3. dihydropteroate synthase
   2-Amino-4-hydroxy-6-hydroxymethyl-7,8-dihydropteridine + 4-Aminobenzoate => Dihydropteroate + H2O  (cytosol)
   Genes: 702444.3.peg.2489

4. dihydrofolate synthase, EC 6.3.2.12, 6.3.2.17
   ATP + Dihydropteroate + L-glutamate(1-) => ADP + 7,8-Dihydrofolate + H+ + phosphate  (cytosol)
   Genes: 702444.3.peg.2954

5. dihydrofolate reductase
   7,8-Dihydrofolate + NADP+ <=> Folate + NADPH  (cytosol)
   Genes: 702444.3.peg.1179 or (702444.3.peg.3392 and 702444.3.peg.752)

6. Dihydrofolate Reductase, EC 1.5.1.3
   7,8-Dihydrofolate + H+ + NADPH <=> NADP+ + 5,6,7,8-Tetrahydrofolate  (cytosol)
   Genes: 702444.3.peg.1179 or (702444.3.peg.3392 and 702444.3.peg.752)

7. Folylpolyglutamate Synthetase
   ATP + 4 L-glutamate(1-) + 5,6,7,8-Tetrahydrofolate => pentaglutamyl folate (THF) + ADP + 3 H2O + H+ + phosphate  (cytosol)
   Genes: 702444.3.peg.2954

8. TetrahydrofolateL-glutamate gamma-ligase (ADP-forming), EC 6.3.2.17
   ATP + L-glutamate(1-) + 5,6,7,8-Tetrahydrofolate => ADP + H+ + phosphate + Tetrahydrofolyl-[Glu](2)  (cytosol)
   Genes: 702444.3.peg.2954

9. Formate-Tetrahydrofolate Ligase
   ATP + Formate + 5,6,7,8-Tetrahydrofolate => 10-Formyltetrahydrofolate + ADP + phosphate  (cytosol)
   Genes: 702444.3.peg.2919

10. Folylpolyglutamate Synthetase (10Fthf)
   10-Formyltetrahydrofolate + ATP + 4 L-glutamate(1-) => 10-formyltetrahydrofolate-[Glu](5) + ADP + 3 H2O + H+ + phosphate  (cytosol)
   Genes: 702444.3.peg.2954

11. formyltetrahydrofolate deformylase, EC 3.5.1.10
   10-Formyltetrahydrofolate + H2O => Formate + H+ + 5,6,7,8-Tetrahydrofolate  (cytosol)
   Genes: 702444.3.peg.4966

12. Glutamate formiminotransferase (EC 2.1.2.5) @ Glutamate formyltransferase
   5-Formiminotetrahydrofolate + L-glutamate(1-) <=> N-Formimidoyl-L-glutamate + H+ + 5,6,7,8-Tetrahydrofolate  (cytosol)
   Genes: 702444.3.peg.1007

13. Methenyltetrahydrofolate Cyclohydrolase, EC 1.5.1.15, 3.5.4.9
   H2O + 5,10-Methenyltetrahydrofolate <=> 10-Formyltetrahydrofolate + H+  (cytosol)
   Genes: 702444.3.peg.2919 or 702444.3.peg.408

14. dihydropteroate synthase, EC 2.5.1.15
   4-Aminobenzoate + 6-hydroxymethyl-dihydropterin pyrophosphate => Dihydropteroate + Diphosphate  (cytosol)
   Genes: 702444.3.peg.2489

15. dihydropteroate synthase, EC 2.5.1.15
   2-Amino-4-hydroxy-6-hydroxymethyl-7,8-dihydropteridine diphosphate + 4-Aminobenzoate => Dihydropteroate + Diphosphate  (cytosol)
   Genes: 702444.3.peg.2489

16. alkaline phosphatase (Dihydroneopterin), EC 3.1.3.1
   7,8-dihydroneopterin 3-triphosphate(4-) + 3 H2O => Dihydroneopterin + 2 H+ + 3 phosphate  (cytosol)
   Genes: (702444.3.peg.1647 and 702444.3.peg.1779 and 702444.3.peg.1780 and 702444.3.peg.1781 and 702444.3.peg.463) or 702444.3.peg.2262 or 702444.3.peg.555

17. dihydroneopterin aldolase
   Dihydroneopterin => 2-Amino-4-hydroxy-6-hydroxymethyl-7,8-dihydropteridine + glycolaldehyde  (cytosol)
   Genes: 702444.3.peg.38

18. 2-amino-4-hydroxy-6-hydroxymethyldihydropteridine diphosphokinase
   2-Amino-4-hydroxy-6-hydroxymethyl-7,8-dihydropteridine + ATP => 2-Amino-4-hydroxy-6-hydroxymethyl-7,8-dihydropteridine diphosphate + AMP + H+  (cytosol)
   Genes: 702444.3.peg.1289 or 702444.3.peg.2540

19. dihydroneopterin aldolase
   Dihydroneopterin => 6-hydroxymethyl dihydropterin + glycolaldehyde  (cytosol)
   Genes: 702444.3.peg.38

20. 6-hydroxymethyl-dihydropterin pyrophosphokinase, EC 2.7.6.3
   6-hydroxymethyl dihydropterin + ATP => 6-hydroxymethyl-dihydropterin pyrophosphate + AMP + H+  (cytosol)
   Genes: 702444.3.peg.1289 or 702444.3.peg.2540

21. Meso-diaminopimelate D-dehydrogenase
   meso-2,6-Diaminoheptanedioate + H2O + NADP+ <=> H+ + L-2-Amino-6-oxopimelate + NADPH + Ammonium  (cytosol)
   Genes: 702444.3.peg.1763

22. Formiminotetrahydrofolate Cyclodeaminase (Ec 4.3.1.4)
   5-Formiminotetrahydrofolate + 2 H+ <=> 5,10-Methenyltetrahydrofolate + Ammonium  (cytosol)
   Genes: 702444.3.peg.1009

23. Methylenetetrahydrofolate Dehydrogenase (NADP), EC 1.5.1.5
   5,10-Methylenetetrahydrofolate + NADP+ <=> 5,10-Methenyltetrahydrofolate + NADPH  (cytosol)
   Genes: 702444.3.peg.408

24. 5-Formethyltetrahydrofolate Cyclo-Ligase, EC 6.3.3.2
   5-formyltetrahydrofolate(2-) + ATP => ADP + 5,10-Methenyltetrahydrofolate + phosphate  (cytosol)
   Genes: 702444.3.peg.3816

25. methylenetetrahydrofolate reductase NADPH2
   5-Methyltetrahydrofolate + NADP+ <=> 2 H+ + 5,10-Methylenetetrahydrofolate + NADPH  (cytosol)
   Genes: 702444.3.peg.2019

26. 5-Methyltetrahydrofolate:NAD+ Oxidoreductase / Ec:1.5.1.20
   5-Methyltetrahydrofolate + NAD+ <=> 2 H+ + 5,10-Methylenetetrahydrofolate + NADH  (cytosol)
   Genes: 702444.3.peg.2019

27. GTP 7, 8-8, 9-Dihydrolase, EC 3.5.4.16
   GTP + H2O => Formamidopyrimidine nucleoside triphosphate  (cytosol)
   Genes: 702444.3.peg.3111

28. Formamidopyrimidine Nucleoside Triphosphate 7, 8-8, 9-Dihydrolase, EC 3.5.4.16
   Formamidopyrimidine nucleoside triphosphate + H2O => 2,5-Diaminopyrimidine nucleoside triphosphate + Formate + H+  (cytosol)
   Genes: 702444.3.peg.3111

29. GTP 7, 8-8, 9-Dihydrolase, EC 3.5.4.16
   2,5-Diaminopyrimidine nucleoside triphosphate => 2,5-Diamino-6-(5-triphosphoryl-3,4-trihydroxy-2-oxopentyl)- amino-4-oxopyrimidine  (cytosol)
   Genes: 702444.3.peg.3111

30. 2-Amino-4-Hydroxy-6- (Erythro-1, 2, 3-Trihydroxypropyl) Dihydropteridine Triphosphate 7, 8-8, 9-Dihydrolase, EC 3.5.4.16
   7,8-dihydroneopterin 3-triphosphate(4-) + H2O => 2,5-Diamino-6-(5-triphosphoryl-3,4-trihydroxy-2-oxopentyl)- amino-4-oxopyrimidine  (cytosol)
   Genes: 702444.3.peg.3111

Genes: 702444.3.peg.4394, 702444.3.peg.4189, 702444.3.peg.4395, 702444.3.peg.1647, 702444.3.peg.1779, 702444.3.peg.1780, 702444.3.peg.1781, 702444.3.peg.463, 702444.3.peg.2262, 702444.3.peg.555, 702444.3.peg.1763, 702444.3.peg.1179, 702444.3.peg.3392, 702444.3.peg.752, 702444.3.peg.2954, 702444.3.peg.38, 702444.3.peg.2489, 702444.3.peg.1009, 702444.3.peg.3816, 702444.3.peg.4966, 702444.3.peg.2919, 702444.3.peg.1007, 702444.3.peg.1289, 702444.3.peg.2540, 702444.3.peg.2019, 702444.3.peg.408, 702444.3.peg.3111

Subsystem: Folate metabolism